One subsystem of 463025.4 (emmamglass/ProbioticsAndWomensHealth), a genome-scale metabolic model of Bordetella bronchialis: 4 reactions and 10 genes.
The model file names no subsystems; reactions are grouped by the subsystem or pathway that their identifiers have in BiGG, VMH, KEGG or MetaCyc, so a group may be only a fragment of its pathway.
The model names genes by KEGG entries, such as bbro:BAU06_19380. These are probably homologs, not this organism's own genes.

reaction | equation | compartment | EC | gene rule | PMID
D-fructose-6-phosphate D-erythrose-4-phosphate-lyase (adding phosphate, acetyl-phosphate-forming) | 6-O-phosphonato-beta-D-fructofuranose + Phosphate → D-Erythrose4-phosphate + H2O + Acetylphosphate | cytosol | 4.1.2.22 | bbro:BAU06_19380 | -
Transketolase, Putative | D-fructose-6-phosphate + Glyceraldehyde3-phosphate ⇌ D-Xylulose5-phosphate + D-Erythrose4-phosphate | cytosol | 2.2.1.1 | bbro:BAU06_15460 or bbro:BAU06_24820 or bbro:BAU06_04910 or bbro:BAU06_24825 or bbro:BAU06_20835 or bbro:BAU06_15455 or apv:Apar_0129 | -
Sedoheptulose 1,7-Bisphosphate D-Glyceraldehyde-3-Phosphate-Lyase | Glycerone-phosphate + D-Erythrose4-phosphate ⇌ Sedoheptulose 1,7-bisphosphate | cytosol | 4.1.2.-, 4.1.2.13 | bbro:BAU06_05100 | -
3-phospho-D-glycerate carboxy-lyase (dimerizing) | H2O + CO2 + D-Ribulose 1,5-bisphosphate ⇌ 2 H+ + 2 3-Phosphoglycerate | cytosol | 4.1.1.39 | bbro:BAU06_24370 | -

Subsystem: Carbon fixation in photosynthetic organisms